Model Exported from COBRA Toolbox (turnbaughlab/2022_Elenta_metabolicReconstructions): Pyrimidine synthesis
Organism: an organism or community that the file does not name
10 reactions and 44 genes.

1. Carbamoyl-Phosphate Synthase (Glutamine-Hydrolysing), EC 6.3.5.5
   2 ATP + L-glutamine + H2O + Bicarbonate → 2 ADP + Carbamoyl phosphate + L-glutamate + 2 H+ + phosphate  (cytoplasm)
   Genes: (Eggerthella_lenta_ATCC25559.CDS.140 or Eggerthella_lenta_ATCC25559.CDS.140_CDS) and (Eggerthella_lenta_ATCC25559.CDS.141_CDS or Eggerthella_lenta_ATCC25559.CDS.141)

2. aspartate carbamoyltransferase, EC 2.1.3.2
   L-aspartate + Carbamoyl phosphate → N-Carbamoyl-L-aspartate + H+ + phosphate  (cytoplasm)
   Genes: Eggerthella_lenta_ATCC25559.CDS.135 or Eggerthella_lenta_ATCC25559.CDS.135_CDS or Eggerthella_lenta_ATCC25559.CDS.3120_CDS or Eggerthella_lenta_ATCC25559.CDS.3382_CDS or Eggerthella_lenta_ATCC25559.CDS.3113_CDS or Eggerthella_lenta_ATCC25559.CDS.3113 or Eggerthella_lenta_ATCC25559.CDS.3120 or Eggerthella_lenta_ATCC25559.CDS.1358_CDS or Eggerthella_lenta_ATCC25559.CDS.3404 or Eggerthella_lenta_ATCC25559.CDS.1358 or Eggerthella_lenta_ATCC25559.CDS.3382 or Eggerthella_lenta_ATCC25559.CDS.3404_CDS

3. Dihydroorotase, EC 3.5.2.3
   (S)-dihydroorotate + H2O ⇌ N-Carbamoyl-L-aspartate + H+  (cytoplasm)
   Genes: Eggerthella_lenta_ATCC25559.CDS.136_CDS or Eggerthella_lenta_ATCC25559.CDS.136

4. CTP Synthase (Glutamine), EC 6.3.4.2
   ATP + L-glutamine + H2O + UTP → ADP + CTP + L-glutamate + 2 H+ + phosphate  (cytoplasm)
   Genes: Eggerthella_lenta_ATCC25559.CDS.1449 or Eggerthella_lenta_ATCC25559.CDS.1449_CDS or Eggerthella_lenta_ATCC25559.CDS.1767_CDS or Eggerthella_lenta_ATCC25559.CDS.1767

5. dihydoorotic acid dehydrogenase (quinone8)
   (S)-dihydroorotate + Ubiquinone-8 → Orotate + Ubiquinol-8  (cytoplasm)
   Genes: (Eggerthella_lenta_ATCC25559.CDS.147_CDS or Eggerthella_lenta_ATCC25559.CDS.147) and (Eggerthella_lenta_ATCC25559.CDS.148 or Eggerthella_lenta_ATCC25559.CDS.148_CDS)

6. Orotidine-5-phosphate pyrophosphate phosphoribosyltransferase
   Orotate + 5-Phospho-alpha-D-ribose 1-diphosphate → Orotidine 5-phosphate + Diphosphate  (cytoplasm)
   Genes: Eggerthella_lenta_ATCC25559.CDS.838_CDS or Eggerthella_lenta_ATCC25559.CDS.838 or Eggerthella_lenta_ATCC25559.CDS.832 or Eggerthella_lenta_ATCC25559.CDS.832_CDS or Eggerthella_lenta_ATCC25559.CDS.2773_CDS or Eggerthella_lenta_ATCC25559.CDS.2773

7. Orotidine-5-Phosphate Decarboxylase, EC 4.1.1.23
   H+ + Orotidine 5-phosphate → CO2 + UMP  (cytoplasm)
   Genes: Eggerthella_lenta_ATCC25559.CDS.149 or Eggerthella_lenta_ATCC25559.CDS.149_CDS

8. (S)-Dihydroorotateoxygen oxidoreductase, EC 1.3.99.11
   (S)-dihydroorotate + O2 ⇌ Hydrogen peroxide + Orotate  (cytoplasm)
   Genes: g.1738.peg.2475 and g.1738.peg.2265

9. dihydroorotic acid (menaquinone-8)
   (S)-dihydroorotate + Menaquinone 8 → Menaquinol 8 + Orotate  (cytoplasm)
   Genes: (Eggerthella_lenta_ATCC25559.CDS.148_CDS or Eggerthella_lenta_ATCC25559.CDS.148) and (Eggerthella_lenta_ATCC25559.CDS.147 or Eggerthella_lenta_ATCC25559.CDS.147_CDS)

10. yUMP synthetase
   alpha-D-Ribose 5-phosphate + uracil ⇌ H2O + Pseudouridine 5-phosphate  (cytoplasm)
   Genes: ((Eggerthella_lenta_ATCC25559.CDS.2092_CDS or Eggerthella_lenta_ATCC25559.CDS.2092) and (Eggerthella_lenta_ATCC25559.CDS.3075 or Eggerthella_lenta_ATCC25559.CDS.3075_CDS)) or unknown genes and (Eggerthella_lenta_ATCC25559.CDS.370 or Eggerthella_lenta_ATCC25559.CDS.370_CDS) and unknown gene and (Eggerthella_lenta_ATCC25559.CDS.258 or Eggerthella_lenta_ATCC25559.CDS.258_CDS))

Genes: Eggerthella_lenta_ATCC25559.CDS.135, Eggerthella_lenta_ATCC25559.CDS.135_CDS, Eggerthella_lenta_ATCC25559.CDS.3120_CDS, Eggerthella_lenta_ATCC25559.CDS.3382_CDS, Eggerthella_lenta_ATCC25559.CDS.3113_CDS, Eggerthella_lenta_ATCC25559.CDS.3113, Eggerthella_lenta_ATCC25559.CDS.3120, Eggerthella_lenta_ATCC25559.CDS.1358_CDS, Eggerthella_lenta_ATCC25559.CDS.3404, Eggerthella_lenta_ATCC25559.CDS.1358, Eggerthella_lenta_ATCC25559.CDS.3382, Eggerthella_lenta_ATCC25559.CDS.3404_CDS, Eggerthella_lenta_ATCC25559.CDS.140, Eggerthella_lenta_ATCC25559.CDS.140_CDS, Eggerthella_lenta_ATCC25559.CDS.141_CDS, Eggerthella_lenta_ATCC25559.CDS.141, Eggerthella_lenta_ATCC25559.CDS.1449, Eggerthella_lenta_ATCC25559.CDS.1449_CDS, Eggerthella_lenta_ATCC25559.CDS.1767_CDS, Eggerthella_lenta_ATCC25559.CDS.1767, Eggerthella_lenta_ATCC25559.CDS.147_CDS, Eggerthella_lenta_ATCC25559.CDS.147, Eggerthella_lenta_ATCC25559.CDS.148, Eggerthella_lenta_ATCC25559.CDS.148_CDS, Eggerthella_lenta_ATCC25559.CDS.136_CDS, Eggerthella_lenta_ATCC25559.CDS.136, Eggerthella_lenta_ATCC25559.CDS.149, Eggerthella_lenta_ATCC25559.CDS.149_CDS, Eggerthella_lenta_ATCC25559.CDS.838_CDS, Eggerthella_lenta_ATCC25559.CDS.838, Eggerthella_lenta_ATCC25559.CDS.832, Eggerthella_lenta_ATCC25559.CDS.832_CDS, Eggerthella_lenta_ATCC25559.CDS.2773_CDS, Eggerthella_lenta_ATCC25559.CDS.2773, Eggerthella_lenta_ATCC25559.CDS.2092_CDS, Eggerthella_lenta_ATCC25559.CDS.2092, Eggerthella_lenta_ATCC25559.CDS.3075, Eggerthella_lenta_ATCC25559.CDS.3075_CDS, Eggerthella_lenta_ATCC25559.CDS.370, Eggerthella_lenta_ATCC25559.CDS.370_CDS, Eggerthella_lenta_ATCC25559.CDS.258, Eggerthella_lenta_ATCC25559.CDS.258_CDS, g.1738.peg.2475, g.1738.peg.2265